AGORA2 Escherichia coli O103H2 str 12009: Fatty acid synthesis
Organism: Escherichia coli O103H2 str 12009
133 reactions and 13 genes.

1. 10-methyl-trans-undec-2-enoyl-ACPNAD+ oxidoreductase (A-specific), EC 1.3.1.9
   10-methyl-trans-undec-2-enoyl-ACP + proton + Nicotinamide adenine dinucleotide - reduced → 10-methyl-undecanoyl-ACP + Nicotinamide adenine dinucleotide  (cytosol)
   Genes: ECO103_RS07630

2. 10-methyl-undecanoyl-ACPmalonyl-[acyl-carrier-protein] C-acyltransferase (decarboxylating), EC 2.3.1.41
   10-methyl-undecanoyl-ACP + proton + Malonyl-[acyl-carrier protein] → 12-methyl-3-oxo-tridecanoyl-ACP + acyl carrier protein + Carbon dioxide  (cytosol)
   Genes: ECO103_RS06015 and ECO103_RS06035

3. 12-methyl-3-oxo-tridecanoyl-ACPNADP+ oxidoreductase, EC 1.1.1.100
   12-methyl-3-oxo-tridecanoyl-ACP + proton + Nicotinamide adenine dinucleotide phosphate - reduced ⇌ 12-methyl-3-hydroxy-tridecanoyl-ACP + Nicotinamide adenine dinucleotide phosphate  (cytosol)
   Genes: ECO103_RS06025 or ECO103_RS26555

4. Fatty-acyl-ACP synthase (n-C14:0ACP), reversed
   acyl carrier protein + Carbon dioxide + Water + Myristoyl-ACP (n-C14:0ACP) + 2 Nicotinamide adenine dinucleotide phosphate → Dodecanoyl-ACP (n-C12:0ACP) + 3 proton + Malonyl-[acyl-carrier protein] + 2 Nicotinamide adenine dinucleotide phosphate - reduced  (cytosol)

5. 3-oxoacyl-[acyl-carrier-protein] synthase (n-C14:0), EC 2.3.1.41
   Dodecanoyl-ACP (n-C12:0ACP) + proton + Malonyl-[acyl-carrier protein] → 3-Oxotetradecanoyl-[acyl-carrier protein] + acyl carrier protein + Carbon dioxide  (cytosol)
   Genes: (ECO103_RS06015 and ECO103_RS06035) or ECO103_RS14685

6. 3-oxoacyl-[acyl-carrier-protein] reductase (n-C14:0), EC 1.1.1.100
   3-Oxotetradecanoyl-[acyl-carrier protein] + proton + Nicotinamide adenine dinucleotide phosphate - reduced ⇌ (R)-3-Hydroxytetradecanoyl-[acyl-carrier protein] + Nicotinamide adenine dinucleotide phosphate  (cytosol)
   Genes: ECO103_RS06025 or ECO103_RS26555

7. 3-hydroxyacyl-[acyl-carrier-protein] dehydratase (n-C14:0), EC 4.2.1.59
   (R)-3-Hydroxytetradecanoyl-[acyl-carrier protein] → Water + trans-Tetradec-2-enoyl-[acyl-carrier protein]  (cytosol)

8. enoyl-[acyl-carrier-protein] reductase (NADH) (n-C14:0), EC 1.3.1.9
   proton + Nicotinamide adenine dinucleotide - reduced + trans-Tetradec-2-enoyl-[acyl-carrier protein] → Myristoyl-ACP (n-C14:0ACP) + Nicotinamide adenine dinucleotide  (cytosol)
   Genes: ECO103_RS07630

9. 3-oxoacyl-[acyl-carrier-protein] synthase (n-C16:0), EC 2.3.1.41
   proton + Malonyl-[acyl-carrier protein] + Myristoyl-ACP (n-C14:0ACP) → 3-Oxohexadecanoyl-[acyl-carrier protein] + acyl carrier protein + Carbon dioxide  (cytosol)
   Genes: (ECO103_RS06035 and ECO103_RS06015) or ECO103_RS14685

10. 3-oxoacyl-[acyl-carrier-protein] reductase (n-C16:0), EC 1.1.1.100
   3-Oxohexadecanoyl-[acyl-carrier protein] + proton + Nicotinamide adenine dinucleotide phosphate - reduced ⇌ R-3-hydroxypalmitoyl-[acyl-carrier protein] + Nicotinamide adenine dinucleotide phosphate  (cytosol)
   Genes: ECO103_RS26555 or ECO103_RS06025

11. 3-hydroxyacyl-[acyl-carrier-protein] dehydratase (n-C16:0), EC 4.2.1.59
   R-3-hydroxypalmitoyl-[acyl-carrier protein] → Water + trans-Hexadec-2-enoyl-[acyl-carrier protein]  (cytosol)

12. enoyl-[acyl-carrier-protein] reductase (NADH) (n-C16:0), EC 1.3.1.9
   proton + Nicotinamide adenine dinucleotide - reduced + trans-Hexadec-2-enoyl-[acyl-carrier protein] → Nicotinamide adenine dinucleotide + Palmitoyl-ACP (n-C16:0ACP)  (cytosol)
   Genes: ECO103_RS07630

13. 3-oxoacyl-[acyl-carrier-protein] synthase (n-C18:0), EC 2.3.1.41
   proton + Malonyl-[acyl-carrier protein] + Palmitoyl-ACP (n-C16:0ACP) → 3-Oxooctadecanoyl-[acyl-carrier protein] + acyl carrier protein + Carbon dioxide  (cytosol)
   Genes: ECO103_RS06035 and ECO103_RS06015

14. 3-oxoacyl-[acyl-carrier-protein] reductase (n-C18:0), EC 1.1.1.100
   3-Oxooctadecanoyl-[acyl-carrier protein] + proton + Nicotinamide adenine dinucleotide phosphate - reduced ⇌ (R)-3-Hydroxyoctadecanoyl-[acyl-carrier protein] + Nicotinamide adenine dinucleotide phosphate  (cytosol)
   Genes: ECO103_RS26555 or ECO103_RS06025

15. 3-hydroxyacyl-[acyl-carrier-protein] dehydratase (n-C18:0), EC 4.2.1.59
   (R)-3-Hydroxyoctadecanoyl-[acyl-carrier protein] → Water + trans-octadec-2-enoyl-[acyl-carrier protein]  (cytosol)

16. enoyl-[acyl-carrier-protein] reductase (NADH) (n-C18:0), EC 1.3.1.9
   proton + Nicotinamide adenine dinucleotide - reduced + trans-octadec-2-enoyl-[acyl-carrier protein] → Nicotinamide adenine dinucleotide + Octadecanoyl-ACP (n-C18:0ACP)  (cytosol)
   Genes: ECO103_RS07630

17. 3-oxoacyl-[acyl-carrier-protein] synthase (n-C10:0), EC 2.3.1.41
   proton + Malonyl-[acyl-carrier protein] + Octanoyl-ACP (n-C8:0ACP) → 3-Oxodecanoyl-[acyl-carrier protein] + acyl carrier protein + Carbon dioxide  (cytosol)
   Genes: (ECO103_RS06015 and ECO103_RS06035) or ECO103_RS14685

18. 3-oxoacyl-[acyl-carrier-protein] reductase (n-C10:0), EC 1.1.1.100
   3-Oxodecanoyl-[acyl-carrier protein] + proton + Nicotinamide adenine dinucleotide phosphate - reduced ⇌ (R)-3-Hydroxydecanoyl-[acyl-carrier protein] + Nicotinamide adenine dinucleotide phosphate  (cytosol)
   Genes: ECO103_RS26555 or ECO103_RS06025

19. 3-hydroxyacyl-[acyl-carrier-protein] dehydratase (n-C10:0), EC 4.2.1.59
   (R)-3-Hydroxydecanoyl-[acyl-carrier protein] → Water + trans-Dec-2-enoyl-[acyl-carrier protein]  (cytosol)

20. enoyl-[acyl-carrier-protein] reductase (NADH) (n-C10:0), EC 1.3.1.9
   proton + Nicotinamide adenine dinucleotide - reduced + trans-Dec-2-enoyl-[acyl-carrier protein] → Decanoyl-ACP (n-C10:0ACP) + Nicotinamide adenine dinucleotide  (cytosol)
   Genes: ECO103_RS07630

21. 3-oxoacyl-[acyl-carrier-protein] synthase (n-C12:0), EC 2.3.1.41
   Decanoyl-ACP (n-C10:0ACP) + proton + Malonyl-[acyl-carrier protein] → 3-Oxododecanoyl-[acyl-carrier protein] + acyl carrier protein + Carbon dioxide  (cytosol)
   Genes: (ECO103_RS06015 and ECO103_RS06035) or ECO103_RS14685

22. 3-oxoacyl-[acyl-carrier-protein] reductase (n-C12:0), EC 1.1.1.100
   3-Oxododecanoyl-[acyl-carrier protein] + proton + Nicotinamide adenine dinucleotide phosphate - reduced ⇌ (R)-3-Hydroxydodecanoyl-[acyl-carrier protein] + Nicotinamide adenine dinucleotide phosphate  (cytosol)
   Genes: ECO103_RS26555 or ECO103_RS06025

23. 3-hydroxyacyl-[acyl-carrier-protein] dehydratase (n-C12:0), EC 4.2.1.59
   (R)-3-Hydroxydodecanoyl-[acyl-carrier protein] → Water + trans-Dodec-2-enoyl-[acyl-carrier protein]  (cytosol)

24. enoyl-[acyl-carrier-protein] reductase (NADH) (n-C12:0), EC 1.3.1.9
   proton + Nicotinamide adenine dinucleotide - reduced + trans-Dodec-2-enoyl-[acyl-carrier protein] → Dodecanoyl-ACP (n-C12:0ACP) + Nicotinamide adenine dinucleotide  (cytosol)
   Genes: ECO103_RS07630

25. 10-methyl-dodecanoyl-ACPmalonyl-[acyl-carrier-protein] C-acyltransferase (decarboxylating), EC 2.3.1.41
   10-methyl-dodecanoyl-ACP + proton + Malonyl-[acyl-carrier protein] → 12-methyl-3-oxo-tetra-decanoyl-ACP + acyl carrier protein + Carbon dioxide  (cytosol)
   Genes: ECO103_RS06035 and ECO103_RS06015

26. 12-methyl-3-oxo-tetra-decanoyl-ACPNADP+ oxidoreductase, EC 1.1.1.100
   12-methyl-3-oxo-tetra-decanoyl-ACP + proton + Nicotinamide adenine dinucleotide phosphate - reduced ⇌ 12-methyl-3-hydroxy-tetra-decanoyl-ACP + Nicotinamide adenine dinucleotide phosphate  (cytosol)
   Genes: ECO103_RS06025 or ECO103_RS26555

27. 12-methyl-3-hydroxy-tetra-decanoyl-ACP hydro-lyase, EC 4.2.1.59
   12-methyl-3-hydroxy-tetra-decanoyl-ACP → 12-methyl-trans-tetra-dec-2-enoyl-ACP + Water  (cytosol)

28. 12-methyl-trans-tetra-dec-2-enoyl-ACPNAD+ oxidoreductase (A-specific), EC 1.3.1.9
   12-methyl-trans-tetra-dec-2-enoyl-ACP + proton + Nicotinamide adenine dinucleotide - reduced → 12-methyl-tetra-decanoyl-ACP + Nicotinamide adenine dinucleotide  (cytosol)
   Genes: ECO103_RS07630

29. 12-methyl-tetra-decanoyl-ACPmalonyl-[acyl-carrier-protein] C-acyltransferase (decarboxylating), EC 2.3.1.41
   12-methyl-tetra-decanoyl-ACP + proton + Malonyl-[acyl-carrier protein] → 14-methyl-3-oxo-hexa-decanoyl-ACP + acyl carrier protein + Carbon dioxide  (cytosol)
   Genes: ECO103_RS06015 and ECO103_RS06035

30. 14-methyl-3-oxo-hexa-decanoyl-ACPNADP+ oxidoreductase, EC 1.1.1.100
   14-methyl-3-oxo-hexa-decanoyl-ACP + proton + Nicotinamide adenine dinucleotide phosphate - reduced ⇌ 14-methyl-3-hydroxy-hexa-decanoyl-ACP + Nicotinamide adenine dinucleotide phosphate  (cytosol)
   Genes: ECO103_RS26555 or ECO103_RS06025

31. 14-methyl-3-hydroxy-hexa-decanoyl-ACP hydro-lyase, EC 4.2.1.59
   14-methyl-3-hydroxy-hexa-decanoyl-ACP → 14-methyl-trans-hexa-dec-2-enoyl-ACP + Water  (cytosol)

32. 14-methyl-trans-hexa-dec-2-enoyl-ACPNAD+ oxidoreductase (A-specific), EC 1.3.1.9
   14-methyl-trans-hexa-dec-2-enoyl-ACP + proton + Nicotinamide adenine dinucleotide - reduced → 14-methyl-hexa-decanoyl-ACP + Nicotinamide adenine dinucleotide  (cytosol)
   Genes: ECO103_RS07630

33. 11-methyl-dodecanoyl-ACPmalonyl-[acyl-carrier-protein] C-acyltransferase (decarboxylating), EC 2.3.1.41
   11-methyl-dodecanoyl-ACP + proton + Malonyl-[acyl-carrier protein] → 13-methyl-3-oxo-tetra-decanoyl-ACP + acyl carrier protein + Carbon dioxide  (cytosol)
   Genes: ECO103_RS06035 and ECO103_RS06015

34. 13-methyl-3-oxo-tetra-decanoyl-ACPNADP+ oxidoreductase, EC 1.1.1.100
   13-methyl-3-oxo-tetra-decanoyl-ACP + proton + Nicotinamide adenine dinucleotide phosphate - reduced ⇌ 13-methyl-3-hydroxy-tetra-decanoyl-ACP + Nicotinamide adenine dinucleotide phosphate  (cytosol)
   Genes: ECO103_RS26555 or ECO103_RS06025

35. 13-methyl-3-hydroxy-tetra-decanoyl-ACP hydro-lyase, EC 4.2.1.59
   13-methyl-3-hydroxy-tetra-decanoyl-ACP → 13-methyl-trans-tetra-dec-2-enoyl-ACP + Water  (cytosol)

36. 13-methyl-trans-tetra-dec-2-enoyl-ACPNAD+ oxidoreductase (A-specific), EC 1.3.1.9
   13-methyl-trans-tetra-dec-2-enoyl-ACP + proton + Nicotinamide adenine dinucleotide - reduced → 13-methyl-tetra-decanoyl-ACP + Nicotinamide adenine dinucleotide  (cytosol)
   Genes: ECO103_RS07630

37. 13-methyl-tetra-decanoyl-ACPmalonyl-[acyl-carrier-protein] C-acyltransferase (decarboxylating), EC 2.3.1.41
   13-methyl-tetra-decanoyl-ACP + proton + Malonyl-[acyl-carrier protein] → 15-methyl-3-oxo-hexa-decanoyl-ACP + acyl carrier protein + Carbon dioxide  (cytosol)
   Genes: ECO103_RS06035 and ECO103_RS06015

38. 15-methyl-3-oxo-hexa-decanoyl-ACPNADP+ oxidoreductase, EC 1.1.1.100
   15-methyl-3-oxo-hexa-decanoyl-ACP + proton + Nicotinamide adenine dinucleotide phosphate - reduced ⇌ 15-methyl-3-hydroxy-hexa-decanoyl-ACP + Nicotinamide adenine dinucleotide phosphate  (cytosol)
   Genes: ECO103_RS06025 or ECO103_RS26555

39. 15-methyl-3-hydroxy-hexa-decanoyl-ACP hydro-lyase, EC 4.2.1.59
   15-methyl-3-hydroxy-hexa-decanoyl-ACP → 15-methyl-trans-hexa-dec-2-enoyl-ACP + Water  (cytosol)

40. 15-methyl-trans-hexa-dec-2-enoyl-ACPNAD+ oxidoreductase (A-specific), EC 1.3.1.9
   15-methyl-trans-hexa-dec-2-enoyl-ACP + proton + Nicotinamide adenine dinucleotide - reduced → 15-methyl-hexa-decanoyl-ACP + Nicotinamide adenine dinucleotide  (cytosol)
   Genes: ECO103_RS07630

41. 12-methyl-tridecanoyl-ACPmalonyl-[acyl-carrier-protein] C-acyltransferase (decarboxylating), EC 2.3.1.41
   12-methyl-tridecanoyl-ACP + proton + Malonyl-[acyl-carrier protein] → 14-methyl-3-oxo-pentadecanoyl-ACP + acyl carrier protein + Carbon dioxide  (cytosol)
   Genes: ECO103_RS06015 and ECO103_RS06035

42. 14-methyl-3-oxo-pentadecanoyl-ACPNADP+ oxidoreductase, EC 1.1.1.100
   14-methyl-3-oxo-pentadecanoyl-ACP + proton + Nicotinamide adenine dinucleotide phosphate - reduced ⇌ 14-methyl-3-hydroxy-pentadecanoyl-ACP + Nicotinamide adenine dinucleotide phosphate  (cytosol)
   Genes: ECO103_RS06025 or ECO103_RS26555

43. 2-methylpropionyl-ACPmalonyl-[acyl-carrier-protein] C-acyltransferase (decarboxylating), EC 2.3.1.41
   2-methylpropionyl-ACP,isobutyryl-ACP + proton + Malonyl-[acyl-carrier protein] → 4-methyl-3-oxo-pentanoyl-ACP + acyl carrier protein + Carbon dioxide  (cytosol)
   Genes: ECO103_RS06035 and ECO103_RS06015

44. 4-methyl-3-oxo-pentanoyl-ACPNADP+ oxidoreductase, EC 1.1.1.100
   4-methyl-3-oxo-pentanoyl-ACP + proton + Nicotinamide adenine dinucleotide phosphate - reduced ⇌ 4-methyl-3-hydroxy-pentanoyl-ACP + Nicotinamide adenine dinucleotide phosphate  (cytosol)
   Genes: ECO103_RS06025 or ECO103_RS26555

45. 3-methylbutanoyl-ACPmalonyl-[acyl-carrier-protein] C-acyltransferase (decarboxylating), EC 2.3.1.41
   3-methylbutanoyl-ACP,isovaleryl-ACP + proton + Malonyl-[acyl-carrier protein] → 5-methyl-3-oxo-hexanoyl-ACP + acyl carrier protein + Carbon dioxide  (cytosol)
   Genes: ECO103_RS06015 and ECO103_RS06035

46. 5-methyl-3-oxo-hexanoyl-ACPNADP+ oxidoreductase, EC 1.1.1.100
   5-methyl-3-oxo-hexanoyl-ACP + proton + Nicotinamide adenine dinucleotide phosphate - reduced ⇌ 5-methyl-3-hydroxy-hexanoyl-ACP + Nicotinamide adenine dinucleotide phosphate  (cytosol)
   Genes: ECO103_RS06025 or ECO103_RS26555

47. 5-methyl-3-hydroxy-hexanoyl-ACP hydro-lyase, EC 4.2.1.59
   5-methyl-3-hydroxy-hexanoyl-ACP → 5-methyl-trans-hex-2-enoyl-ACP + Water  (cytosol)

48. 5-methyl-trans-hex-2-enoyl-ACPNAD+ oxidoreductase (A-specific), EC 1.3.1.9
   5-methyl-trans-hex-2-enoyl-ACP + proton + Nicotinamide adenine dinucleotide - reduced → 5-methyl-hexanoyl-ACP + Nicotinamide adenine dinucleotide  (cytosol)
   Genes: ECO103_RS07630

49. 5-methyl-hexanoyl-ACPmalonyl-[acyl-carrier-protein] C-acyltransferase (decarboxylating), EC 2.3.1.41
   5-methyl-hexanoyl-ACP + proton + Malonyl-[acyl-carrier protein] → 7-methyl-3-oxo-octanoyl-ACP + acyl carrier protein + Carbon dioxide  (cytosol)
   Genes: ECO103_RS06035 and ECO103_RS06015

50. 7-methyl-3-oxo-octanoyl-ACPNADP+ oxidoreductase, EC 1.1.1.100
   7-methyl-3-oxo-octanoyl-ACP + proton + Nicotinamide adenine dinucleotide phosphate - reduced ⇌ 7-methyl-3-hydroxy-octanoyl-ACP + Nicotinamide adenine dinucleotide phosphate  (cytosol)
   Genes: ECO103_RS26555 or ECO103_RS06025

51. 7-methyl-3-hydroxy-octanoyl-ACP hydro-lyase, EC 4.2.1.59
   7-methyl-3-hydroxy-octanoyl-ACP → 7-methyl-trans-oct-2-enoyl-ACP + Water  (cytosol)

52. 7-methyl-trans-oct-2-enoyl-ACPNAD+ oxidoreductase (A-specific), EC 1.3.1.9
   7-methyl-trans-oct-2-enoyl-ACP + proton + Nicotinamide adenine dinucleotide - reduced → 7-methyl-octanoyl-ACP + Nicotinamide adenine dinucleotide  (cytosol)
   Genes: ECO103_RS07630

53. 7-methyl-octanoyl-ACPmalonyl-[acyl-carrier-protein] C-acyltransferase (decarboxylating), EC 2.3.1.41
   7-methyl-octanoyl-ACP + proton + Malonyl-[acyl-carrier protein] → 9-methyl-3-oxo-decanoyl-ACP + acyl carrier protein + Carbon dioxide  (cytosol)
   Genes: ECO103_RS06035 and ECO103_RS06015

54. 9-methyl-3-oxo-decanoyl-ACPNADP+ oxidoreductase, EC 1.1.1.100
   9-methyl-3-oxo-decanoyl-ACP + proton + Nicotinamide adenine dinucleotide phosphate - reduced ⇌ 9-methyl-3-hydroxy-decanoyl-ACP + Nicotinamide adenine dinucleotide phosphate  (cytosol)
   Genes: ECO103_RS06025 or ECO103_RS26555

55. 9-methyl-3-hydroxy-decanoyl-ACP hydro-lyase, EC 4.2.1.59
   9-methyl-3-hydroxy-decanoyl-ACP → 9-methyl-trans-dec-2-enoyl-ACP + Water  (cytosol)

56. 9-methyl-trans-dec-2-enoyl-ACPNAD+ oxidoreductase (A-specific), EC 1.3.1.9
   9-methyl-trans-dec-2-enoyl-ACP + proton + Nicotinamide adenine dinucleotide - reduced → 9-methyl-decanoyl-ACP + Nicotinamide adenine dinucleotide  (cytosol)
   Genes: ECO103_RS07630

57. 9-methyl-decanoyl-ACPmalonyl-[acyl-carrier-protein] C-acyltransferase (decarboxylating), EC 2.3.1.41
   9-methyl-decanoyl-ACP + proton + Malonyl-[acyl-carrier protein] → 11-methyl-3-oxo-dodecanoyl-ACP + acyl carrier protein + Carbon dioxide  (cytosol)
   Genes: ECO103_RS06015 and ECO103_RS06035

58. 11-methyl-3-oxo-dodecanoyl-ACPNADP+ oxidoreductase, EC 1.1.1.100
   11-methyl-3-oxo-dodecanoyl-ACP + proton + Nicotinamide adenine dinucleotide phosphate - reduced ⇌ 11-methyl-3-hydroxy-dodecanoyl-ACP + Nicotinamide adenine dinucleotide phosphate  (cytosol)
   Genes: ECO103_RS06025 or ECO103_RS26555

59. 11-methyl-3-hydroxy-dodecanoyl-ACP hydro-lyase, EC 4.2.1.59
   11-methyl-3-hydroxy-dodecanoyl-ACP → 11-methyl-trans-dodec-2-enoyl-ACP + Water  (cytosol)

60. 11-methyl-trans-dodec-2-enoyl-ACPNAD+ oxidoreductase (A-specific), EC 1.3.1.9
   11-methyl-trans-dodec-2-enoyl-ACP + proton + Nicotinamide adenine dinucleotide - reduced → 11-methyl-dodecanoyl-ACP + Nicotinamide adenine dinucleotide  (cytosol)
   Genes: ECO103_RS07630

61. 4-methyl-3-oxo-hexanoyl-ACPmalonyl-[acyl-carrier-protein] C-acyltransferase (decarboxylating), EC 2.3.1.41
   2-methylbutanoyl-ACP,2-methylbutyryl-ACP + proton + Malonyl-[acyl-carrier protein] → 4-methyl-3-oxo-hexanoyl-ACP + acyl carrier protein + Carbon dioxide  (cytosol)
   Genes: ECO103_RS06035 and ECO103_RS06015

62. 4-methyl-3-oxo-hexanoyl-ACPNADP+ oxidoreductase, EC 1.1.1.100
   4-methyl-3-oxo-hexanoyl-ACP + proton + Nicotinamide adenine dinucleotide phosphate - reduced ⇌ 4-methyl-3-hydroxy-hexanoyl-ACP + Nicotinamide adenine dinucleotide phosphate  (cytosol)
   Genes: ECO103_RS06025 or ECO103_RS26555

63. 4-methyl-3-hydroxy-hexanoyl-ACP hydro-lyase, EC 4.2.1.59
   4-methyl-3-hydroxy-hexanoyl-ACP → 4-methyl-trans-hex-2-enoyl-ACP + Water  (cytosol)

64. 4-methyl-trans-hex-2-enoyl-ACPNAD+ oxidoreductase (A-specific), EC 1.3.1.9
   4-methyl-trans-hex-2-enoyl-ACP + proton + Nicotinamide adenine dinucleotide - reduced → 4-methyl-hexanoyl-ACP + Nicotinamide adenine dinucleotide  (cytosol)
   Genes: ECO103_RS07630

65. 4-methyl-hexanoyl-ACPmalonyl-[acyl-carrier-protein] C-acyltransferase (decarboxylating), EC 2.3.1.41
   4-methyl-hexanoyl-ACP + proton + Malonyl-[acyl-carrier protein] → 6-methyl-3-oxo-octanoyl-ACP + acyl carrier protein + Carbon dioxide  (cytosol)
   Genes: ECO103_RS06015 and ECO103_RS06035

66. 6-methyl-3-oxo-octanoyl-ACPNADP+ oxidoreductase, EC 1.1.1.100
   6-methyl-3-oxo-octanoyl-ACP + proton + Nicotinamide adenine dinucleotide phosphate - reduced ⇌ 6-methyl-3-hydroxy-octanoyl-ACP + Nicotinamide adenine dinucleotide phosphate  (cytosol)
   Genes: ECO103_RS06025 or ECO103_RS26555

67. 6-methyl-3-hydroxy-octanoyl-ACP hydro-lyase, EC 4.2.1.59
   6-methyl-3-hydroxy-octanoyl-ACP → 6-methyl-trans-oct-2-enoyl-ACP + Water  (cytosol)

68. 6-methyl-trans-oct-2-enoyl-ACPNAD+ oxidoreductase (A-specific), EC 1.3.1.9
   6-methyl-trans-oct-2-enoyl-ACP + proton + Nicotinamide adenine dinucleotide - reduced → 6-methyl-octanoyl-ACP + Nicotinamide adenine dinucleotide  (cytosol)
   Genes: ECO103_RS07630

69. 6-methyl-octanoyl-ACPmalonyl-[acyl-carrier-protein] C-acyltransferase (decarboxylating), EC 2.3.1.41
   6-methyl-octanoyl-ACP + proton + Malonyl-[acyl-carrier protein] → 8-methyl-3-oxo-decanoyl-ACP + acyl carrier protein + Carbon dioxide  (cytosol)
   Genes: ECO103_RS06035 and ECO103_RS06015

70. 8-methyl-3-oxo-decanoyl-ACPNADP+ oxidoreductase, EC 1.1.1.100
   8-methyl-3-oxo-decanoyl-ACP + proton + Nicotinamide adenine dinucleotide phosphate - reduced ⇌ 8-methyl-3-hydroxy-decanoyl-ACP + Nicotinamide adenine dinucleotide phosphate  (cytosol)
   Genes: ECO103_RS06025 or ECO103_RS26555

71. 8-methyl-3-hydroxy-decanoyl-ACP hydro-lyase, EC 4.2.1.59
   8-methyl-3-hydroxy-decanoyl-ACP → 8-methyl-trans-dec-2-enoyl-ACP + Water  (cytosol)

72. 8-methyl-trans-dec-2-enoyl-ACPNAD+ oxidoreductase (A-specific), EC 1.3.1.9
   8-methyl-trans-dec-2-enoyl-ACP + proton + Nicotinamide adenine dinucleotide - reduced → 8-methyl-decanoyl-ACP + Nicotinamide adenine dinucleotide  (cytosol)
   Genes: ECO103_RS07630

73. 8-methyl-decanoyl-ACPmalonyl-[acyl-carrier-protein] C-acyltransferase (decarboxylating), EC 2.3.1.41
   8-methyl-decanoyl-ACP + proton + Malonyl-[acyl-carrier protein] → 10-methyl-3-oxo-dodecanoyl-ACP + acyl carrier protein + Carbon dioxide  (cytosol)
   Genes: ECO103_RS06015 and ECO103_RS06035

74. 10-methyl-3-oxo-dodecanoyl-ACPNADP+ oxidoreductase, EC 1.1.1.100
   10-methyl-3-oxo-dodecanoyl-ACP + proton + Nicotinamide adenine dinucleotide phosphate - reduced ⇌ 10-methyl-3-hydroxy-dodecanoyl-ACP + Nicotinamide adenine dinucleotide phosphate  (cytosol)
   Genes: ECO103_RS26555 or ECO103_RS06025

75. 10-methyl-3-hydroxy-dodecanoyl-ACP hydro-lyase, EC 4.2.1.59
   10-methyl-3-hydroxy-dodecanoyl-ACP → 10-methyl-trans-dodec-2-enoyl-ACP + Water  (cytosol)

76. 10-methyl-trans-dodec-2-enoyl-ACPNAD+ oxidoreductase (A-specific), EC 1.3.1.9
   10-methyl-trans-dodec-2-enoyl-ACP + proton + Nicotinamide adenine dinucleotide - reduced → 10-methyl-dodecanoyl-ACP + Nicotinamide adenine dinucleotide  (cytosol)
   Genes: ECO103_RS07630

77. 4-methyl-pentanoyl-ACPmalonyl-[acyl-carrier-protein] C-acyltransferase (decarboxylating), EC 2.3.1.41
   4-methyl-pentanoyl-ACP + proton + Malonyl-[acyl-carrier protein] → 6-methyl-3-oxo-heptanoyl-ACP + acyl carrier protein + Carbon dioxide  (cytosol)
   Genes: ECO103_RS06035 and ECO103_RS06015

78. 6-methyl-3-oxo-heptanoyl-ACPNADP+ oxidoreductase, EC 1.1.1.100
   6-methyl-3-oxo-heptanoyl-ACP + proton + Nicotinamide adenine dinucleotide phosphate - reduced ⇌ 6-methyl-3-hydroxy-heptanoyl-ACP + Nicotinamide adenine dinucleotide phosphate  (cytosol)
   Genes: ECO103_RS06025 or ECO103_RS26555

79. 3-oxoacyl-[acyl-carrier-protein] synthase (n-C6:0), EC 2.3.1.41
   Butyryl-ACP (n-C4:0ACP) + proton + Malonyl-[acyl-carrier protein] → 3-Oxohexanoyl-[acyl-carrier protein] + acyl carrier protein + Carbon dioxide  (cytosol)
   Genes: (ECO103_RS06035 and ECO103_RS06015) or ECO103_RS14685

80. 3-oxoacyl-[acyl-carrier-protein] reductase (n-C6:0), EC 1.1.1.100
   3-Oxohexanoyl-[acyl-carrier protein] + proton + Nicotinamide adenine dinucleotide phosphate - reduced ⇌ (R)-3-Hydroxyhexanoyl-[acyl-carrier protein] + Nicotinamide adenine dinucleotide phosphate  (cytosol)
   Genes: ECO103_RS26555 or ECO103_RS06025

81. 3-hydroxyacyl-[acyl-carrier-protein] dehydratase (n-C6:0), EC 4.2.1.59
   (R)-3-Hydroxyhexanoyl-[acyl-carrier protein] → Water + trans-Hex-2-enoyl-[acyl-carrier protein]  (cytosol)

82. enoyl-[acyl-carrier-protein] reductase (NADH) (n-C6:0), EC 1.3.1.9
   proton + Nicotinamide adenine dinucleotide - reduced + trans-Hex-2-enoyl-[acyl-carrier protein] → Hexanoyl-ACP (n-C6:0ACP) + Nicotinamide adenine dinucleotide  (cytosol)
   Genes: ECO103_RS07630

83. 3-oxoacyl-[acyl-carrier-protein] synthase (n-C8:0), EC 2.3.1.41
   proton + Hexanoyl-ACP (n-C6:0ACP) + Malonyl-[acyl-carrier protein] → 3-Oxooctanoyl-[acyl-carrier protein] + acyl carrier protein + Carbon dioxide  (cytosol)
   Genes: (ECO103_RS06035 and ECO103_RS06015) or ECO103_RS14685

84. 3-oxoacyl-[acyl-carrier-protein] reductase (n-C8:0), EC 1.1.1.100
   3-Oxooctanoyl-[acyl-carrier protein] + proton + Nicotinamide adenine dinucleotide phosphate - reduced ⇌ (R)-3-Hydroxyoctanoyl-[acyl-carrier protein] + Nicotinamide adenine dinucleotide phosphate  (cytosol)
   Genes: ECO103_RS06025 or ECO103_RS26555

85. 3-hydroxyacyl-[acyl-carrier-protein] dehydratase (n-C8:0), EC 4.2.1.59
   (R)-3-Hydroxyoctanoyl-[acyl-carrier protein] → Water + trans-Oct-2-enoyl-[acyl-carrier protein]  (cytosol)

86. enoyl-[acyl-carrier-protein] reductase (NADH) (n-C8:0), EC 1.3.1.9
   proton + Nicotinamide adenine dinucleotide - reduced + trans-Oct-2-enoyl-[acyl-carrier protein] → Nicotinamide adenine dinucleotide + Octanoyl-ACP (n-C8:0ACP)  (cytosol)
   Genes: ECO103_RS07630

87. 6-methyl-heptanoyl-ACPmalonyl-[acyl-carrier-protein] C-acyltransferase (decarboxylating), EC 2.3.1.41
   6-methyl-heptanoyl-ACP + proton + Malonyl-[acyl-carrier protein] → 8-methyl-3-oxo-nonanoyl-ACP + acyl carrier protein + Carbon dioxide  (cytosol)
   Genes: ECO103_RS06015 and ECO103_RS06035

88. 8-methyl-3-oxo-nonanoyl-ACPNADP+ oxidoreductase, EC 1.1.1.100
   8-methyl-3-oxo-nonanoyl-ACP + proton + Nicotinamide adenine dinucleotide phosphate - reduced ⇌ 8-methyl-3-hydroxy-nonanoyl-ACP + Nicotinamide adenine dinucleotide phosphate  (cytosol)
   Genes: ECO103_RS06025 or ECO103_RS26555

89. 8-methyl-nonanoyl-ACPmalonyl-[acyl-carrier-protein] C-acyltransferase (decarboxylating), EC 2.3.1.41
   8-methyl-nonanoyl-ACP + proton + Malonyl-[acyl-carrier protein] → 10-methyl-3-oxo-undecanoyl-ACP + acyl carrier protein + Carbon dioxide  (cytosol)
   Genes: ECO103_RS06035 and ECO103_RS06015

90. 10-methyl-3-oxo-undecanoyl-ACPNADP+ oxidoreductase, EC 1.1.1.100
   10-methyl-3-oxo-undecanoyl-ACP + proton + Nicotinamide adenine dinucleotide phosphate - reduced ⇌ 10-methyl-3-hydroxy-undecanoyl-ACP + Nicotinamide adenine dinucleotide phosphate  (cytosol)
   Genes: ECO103_RS26555 or ECO103_RS06025

91. beta-ketoacyl-ACP synthase, EC 2.3.1.41
   Acetyl-ACP + proton + Malonyl-[acyl-carrier protein] → acyl carrier protein + Acetoacetyl-ACP + Carbon dioxide  (cytosol)
   Genes: (ECO103_RS06015 and ECO103_RS06035) or ECO103_RS14685

92. 3-oxoacyl-[acyl-carrier-protein] reductase (n-C4:0), EC 1.1.1.100
   Acetoacetyl-ACP + proton + Nicotinamide adenine dinucleotide phosphate - reduced ⇌ (3R)-3-Hydroxyacyl-[acyl-carrier protein] + Nicotinamide adenine dinucleotide phosphate  (cytosol)
   Genes: ECO103_RS06025 or ECO103_RS26555

93. 3-hydroxyacyl-[acyl-carrier-protein] dehydratase (n-C4:0), EC 4.2.1.59
   (3R)-3-Hydroxyacyl-[acyl-carrier protein] → But-2-enoyl-[acyl-carrier protein] + Water  (cytosol)

94. enoyl-[acyl-carrier-protein] reductase (NADH) (n-C4:0), EC 1.3.1.9
   But-2-enoyl-[acyl-carrier protein] + proton + Nicotinamide adenine dinucleotide - reduced → Butyryl-ACP (n-C4:0ACP) + Nicotinamide adenine dinucleotide  (cytosol)
   Genes: ECO103_RS07630

95. 12-methyl-trans-tridec-2-enoyl-ACPNAD+ oxidoreductase (A-specific), EC 1.3.1.9
   12-methyl-trans-tridec-2-enoyl-ACP + proton + Nicotinamide adenine dinucleotide - reduced → 12-methyl-tridecanoyl-ACP + Nicotinamide adenine dinucleotide  (cytosol)
   Genes: ECO103_RS07630

96. 14-methyl-trans-pentadec-2-enoyl-ACPNAD+ oxidoreductase (A-specific), EC 1.3.1.9
   14-methyl-trans-pentadec-2-enoyl-ACP + proton + Nicotinamide adenine dinucleotide - reduced → 14-methyl-pentadecanoyl-ACP + Nicotinamide adenine dinucleotide  (cytosol)
   Genes: ECO103_RS07630

97. 4-methyl-trans-pent-2-enoyl-ACPNAD+ oxidoreductase (A-specific), EC 1.3.1.9
   4-methyl-trans-pent-2-enoyl-ACP + proton + Nicotinamide adenine dinucleotide - reduced → 4-methyl-pentanoyl-ACP + Nicotinamide adenine dinucleotide  (cytosol)
   Genes: ECO103_RS07630

98. 6-methyl-trans-hept-2-enoyl-ACPNAD+ oxidoreductase (A-specific), EC 1.3.1.9
   6-methyl-trans-hept-2-enoyl-ACP + proton + Nicotinamide adenine dinucleotide - reduced → 6-methyl-heptanoyl-ACP + Nicotinamide adenine dinucleotide  (cytosol)
   Genes: ECO103_RS07630

99. 8-methyl-trans-non-2-enoyl-ACPNAD+ oxidoreductase (A-specific), EC 1.3.1.9
   8-methyl-trans-non-2-enoyl-ACP + proton + Nicotinamide adenine dinucleotide - reduced → 8-methyl-nonanoyl-ACP + Nicotinamide adenine dinucleotide  (cytosol)
   Genes: ECO103_RS07630

100. 3-hydroxyacyl-CoA dehydratase (3-hydroxyisobutyryl-CoA), EC 4.2.1.17
   2-Methylprop-2-enoyl-CoA + Water → (S)-3-Hydroxyisobutyryl-CoA  (cytosol)
   Genes: ECO103_RS22845 or ECO103_RS14775

101. 3-hydroxyacyl-CoA ((R)-3-hydroxybutanoyl-CoA), EC 4.2.1.55
   (R)-3-hydroxybutanoyl-CoA(4-) ⇌ crotonoyl-CoA(4-) + Water  (cytosol)
   Genes: ECO103_RS26545

102. 3-hydroxyacyl-CoA dehydratase (3-hydroxybutanoyl-CoA), EC 4.2.1.17
   (S)-3-hydroxybutanoyl-CoA(4-) ⇌ crotonoyl-CoA(4-) + Water  (cytosol)
   Genes: ECO103_RS22845 or ECO103_RS14775

103. 2-Methylprop-2-enoyl-CoA (2-Methylbut-2-enoyl-CoA), EC 4.2.1.17
   2-methylcrotonoyl-CoA(4-) + Water ⇌ (2S,3S)-3-hydroxy-2-methylbutanoyl-CoA(4-)  (cytosol)
   Genes: ECO103_RS22845 or ECO103_RS14775

104. 3-hydroxyacyl-CoA dehydrogenase (2-Methylacetoacetyl-CoA), EC 1.1.1.35
   (2S,3S)-3-hydroxy-2-methylbutanoyl-CoA(4-) + Nicotinamide adenine dinucleotide ⇌ 2-methylacetoacetyl-CoA(4-) + proton + Nicotinamide adenine dinucleotide - reduced  (cytosol)
   Genes: ((ECO103_RS22845 or ECO103_RS14775) and unknown gene) or (ECO103_RS14775 or ECO103_RS22845)

105. Fatty-Acid- Coenzyme A Ligase (Tetradecanoate), EC 6.2.1.3
   ATP + Coenzyme A + tetradecanoate (n-C14:0) → AMP + Diphosphate + Tetradecanoyl-CoA (n-C14:0CoA)  (cytosol)
   Genes: WP_001295492.1 or ECO103_RS10435

106. C160 Fatty Acid Activation, EC 6.2.1.3
   ATP + Coenzyme A + Hexadecanoate (n-C16:0) → AMP + Palmitoyl-CoA (n-C16:0CoA) + Diphosphate  (cytosol)
   Genes: ECO103_RS10435 or WP_001295492.1

107. Fatty-Acid- Coenzyme A Ligase (Hexadecenoate)
   ATP + Coenzyme A + Hexadecenoate (n-C16:1) ⇌ AMP + Hexadecenoyl-CoA (n-C16:1CoA) + Diphosphate  (cytosol)
   Genes: ECO103_RS10435 or WP_001295492.1

108. C180 Fatty Acid Activation, EC 6.2.1.3
   ATP + Coenzyme A + octadecanoate (n-C18:0) → AMP + Diphosphate + Stearoyl-CoA (n-C18:0CoA)  (cytosol)
   Genes: ECO103_RS10435 or WP_001295492.1

109. C181 Fatty Acid Activation, EC 6.2.1.3
   ATP + Coenzyme A + octadecenoate (n-C18:1) → AMP + Octadecenoyl-CoA (n-C18:1CoA) + Diphosphate  (cytosol)
   Genes: ECO103_RS10435 or WP_001295492.1

110. fatty-acid--CoA ligase (ANTEISO15), EC 6.2.1.3
   ATP + Coenzyme A + Fatty acid (Anteiso-C15:0) ⇌ fa4coa,Anteiso-C15:0 CoA Anteisopentadecanoyl-CoA + AMP + Diphosphate  (cytosol)
   Genes: WP_001295492.1 or ECO103_RS10435

111. fatty-acid--CoA ligase (ANTEISO17), EC 6.2.1.3
   ATP + Coenzyme A + Fatty acid (Anteiso-C17:0) ⇌ fa12coa,Anteiso-C17:0 CoA Anteisoheptadecanoyl-CoA + AMP + Diphosphate  (cytosol)
   Genes: ECO103_RS10435 or WP_001295492.1

112. fatty-acid--CoA ligase (ISO14), EC 6.2.1.3
   ATP + Coenzyme A + Fatty acid (Iso-C14:0) ⇌ AMP + fa1coa,Iso-C14:0 CoA Isotetradecanoyl-CoA + Diphosphate  (cytosol)
   Genes: WP_001295492.1 or ECO103_RS10435

113. fatty-acid--CoA ligase (ISO15), EC 6.2.1.3
   ATP + Coenzyme A + Fatty acid (Iso-C15:0) ⇌ AMP + fa3coa,Iso-C15:0 CoA Isopentadecanoyl-CoA + Diphosphate  (cytosol)
   Genes: WP_001295492.1 or ECO103_RS10435

114. fatty-acid--CoA ligase (ISO16), EC 6.2.1.3
   ATP + Coenzyme A + Fatty acid (iso-C16:0) ⇌ AMP + fa6coa,Iso-C16:0 CoA Isohexadecanoyl-CoA + Diphosphate  (cytosol)
   Genes: WP_001295492.1 or ECO103_RS10435

115. fatty-acid--CoA ligase (ISO17), EC 6.2.1.3
   ATP + Coenzyme A + Fatty acid (Iso-C17:0) ⇌ AMP + fa11coa, Iso-C17:0 CoA Isoheptadecanoyl-CoA + Diphosphate  (cytosol)
   Genes: WP_001295492.1 or ECO103_RS10435

116. 3-hydroxyacyl-CoA dehydrogenase (acetoacetyl-CoA), EC 1.1.1.35
   Acetoacetyl-CoA + proton + Nicotinamide adenine dinucleotide - reduced ⇌ (S)-3-hydroxybutanoyl-CoA(4-) + Nicotinamide adenine dinucleotide  (cytosol)
   Genes: (unknown gene and (ECO103_RS22845 or ECO103_RS14775)) or (ECO103_RS14775 or ECO103_RS22845)

117. 3-hydroxyacyl-CoA dehydrogenase (3-oxohexanoyl-CoA), EC 1.1.1.35
   3-Oxohexanoyl-CoA + proton + Nicotinamide adenine dinucleotide - reduced ⇌ (S)-3-Hydroxyhexanoyl-CoA + Nicotinamide adenine dinucleotide  (cytosol)
   Genes: (unknown gene and (ECO103_RS22845 or ECO103_RS14775)) or (ECO103_RS14775 or ECO103_RS22845)

118. 3-hydroxyacyl-CoA dehydrogenase (3-oxooctanoyl-CoA), EC 1.1.1.35
   3-Oxooctanoyl-CoA + proton + Nicotinamide adenine dinucleotide - reduced ⇌ (S)-3-Hydroxyoctanoyl-CoA + Nicotinamide adenine dinucleotide  (cytosol)
   Genes: (unknown gene and (ECO103_RS22845 or ECO103_RS14775)) or (ECO103_RS22845 or ECO103_RS14775)

119. 3-hydroxyacyl-CoA dehydratase (3-hydroxyoctanoyl-CoA), EC 4.2.1.17
   (S)-3-Hydroxyoctanoyl-CoA ⇌ Water + trans-Oct-2-enoyl-CoA  (cytosol)
   Genes: ECO103_RS22845 or ECO103_RS14775

120. 3-hydroxyacyl-CoA dehydrogenase (3-oxodecanoyl-CoA), EC 1.1.1.35
   3-Oxodecanoyl-CoA + proton + Nicotinamide adenine dinucleotide - reduced ⇌ (S)-3-Hydroxydecanoyl-CoA + Nicotinamide adenine dinucleotide  (cytosol)
   Genes: (unknown gene and (ECO103_RS14775 or ECO103_RS22845)) or (ECO103_RS14775 or ECO103_RS22845)

121. 3-hydroxyacyl-CoA dehydratase (3-hydroxydecanoyl-CoA), EC 4.2.1.17
   (S)-3-Hydroxydecanoyl-CoA ⇌ trans-Dec-2-enoyl-CoA + Water  (cytosol)
   Genes: ECO103_RS14775 or ECO103_RS22845

122. 3-hydroxyacyl-CoA dehydrogenase (3-oxododecanoyl-CoA), EC 1.1.1.35
   3-Oxododecanoyl-CoA + proton + Nicotinamide adenine dinucleotide - reduced ⇌ (S)-3-Hydroxydodecanoyl-CoA + Nicotinamide adenine dinucleotide  (cytosol)
   Genes: ((ECO103_RS14775 or ECO103_RS22845) and unknown gene) or (ECO103_RS14775 or ECO103_RS22845)

123. 3-hydroxyacyl-CoA dehydratase (3-hydroxydodecanoyl-CoA), EC 4.2.1.17
   (S)-3-Hydroxydodecanoyl-CoA ⇌ trans-Dodec-2-enoyl-CoA + Water  (cytosol)
   Genes: ECO103_RS14775 or ECO103_RS22845

124. 3-hydroxyacyl-CoA dehydrogenase (3-oxotetradecanoyl-CoA), EC 1.1.1.35
   3-Oxotetradecanoyl-CoA + proton + Nicotinamide adenine dinucleotide - reduced ⇌ (S)-3-Hydroxytetradecanoyl-CoA + Nicotinamide adenine dinucleotide  (cytosol)
   Genes: (unknown gene and (ECO103_RS14775 or ECO103_RS22845)) or (ECO103_RS14775 or ECO103_RS22845)

125. 3-hydroxyacyl-CoA dehydratase (3-hydroxytetradecanoyl-CoA), EC 4.2.1.17
   (S)-3-Hydroxytetradecanoyl-CoA ⇌ Water + trans-Tetradec-2-enoyl-CoA  (cytosol)
   Genes: ECO103_RS22845 or ECO103_RS14775

126. 3-hydroxyacyl-CoA dehydrogenase (3-oxohexadecanoyl-CoA), EC 1.1.1.35
   3-oxopalmitoyl-CoA(4-) + proton + Nicotinamide adenine dinucleotide - reduced ⇌ (S)-3-Hydroxyhexadecanoyl-CoA + Nicotinamide adenine dinucleotide  (cytosol)
   Genes: (unknown gene and (ECO103_RS22845 or ECO103_RS14775)) or (ECO103_RS14775 or ECO103_RS22845)

127. 3-hydroxyacyl-CoA dehydratase (3-hydroxyhexadecanoyl-CoA), EC 4.2.1.17
   (S)-3-Hydroxyhexadecanoyl-CoA ⇌ Water + trans-Hexadec-2-enoyl-CoA  (cytosol)
   Genes: ECO103_RS22845 or ECO103_RS14775

128. 3-hydroxyadipyl-CoA dehydrogenase (NADH), EC 1.1.1.35
   (3S)-3-Hydroxyadipyl-CoA + Nicotinamide adenine dinucleotide → proton + Nicotinamide adenine dinucleotide - reduced + 3-Oxoadipyl-CoA  (cytosol)
   Genes: (unknown gene and (ECO103_RS14775 or ECO103_RS22845)) or (ECO103_RS22845 or ECO103_RS14775)

129. Palmitoyl Coenzyme A Hydrolase
   docosanoylcoa + Water ⇌ Coenzyme A + Behenic acid + proton  (cytosol)
   Genes: ECO103_RS13865 or ECO103_RS01760

130. Palmitoyl Coenzyme A Hydrolase, EC 3.1.2.2
   Water + tetracosanoyl-CoA (n-C24:0CoA) ⇌ Coenzyme A + proton + lignocerate  (cytosol)
   Genes: ECO103_RS13865 or ECO103_RS01760

131. RE3237
   Water + nervonyl coenzyme A ⇌ Coenzyme A + proton + nervonate  (cytosol)
   Genes: ECO103_RS13865 or ECO103_RS01760

132. RE3238
   11-cis-eicosenoyl-CoA + Water ⇌ Eicosenoic acid + Coenzyme A + proton  (cytosol)
   Genes: ECO103_RS01760 or ECO103_RS13865

133. RE3239
   cis-13-docosenoyl-CoA + Water ⇌ Coenzyme A + docosenoic acid (C22:1) + proton  (cytosol)
   Genes: ECO103_RS13865 or ECO103_RS01760